Citrate cycle (TCA cycle) in Clostridium taeniosporum
Subsystem of 394958.0 (lanl/friendlyNets), a genome-scale metabolic model of Clostridium taeniosporum. It holds 6 reactions and 4 genes.
The model file names no subsystems; reactions are grouped by the subsystem or pathway that their identifiers have in BiGG, VMH, KEGG or MetaCyc, so a group may be only a fragment of its pathway.

1. Pyruvate:carbon-dioxide ligase (ADP-forming) (rxn00250_c0), EC 6.4.1.1
   ATP + Pyruvate + H2CO3 => ADP + Phosphate + Oxaloacetate + H+  (cytosol)
   Genes: WP_069679683.1

2. acetyl-CoA:oxaloacetate C-acetyltransferase (thioester-hydrolysing) (rxn00256_c0), EC 2.3.3.1, 2.3.3.16, 2.3.3.3
   H2O + Acetyl-CoA + Oxaloacetate => CoA + H+ + Citrate  (cytosol)
   Genes: WP_069678477.1

3. citrate hydro-lyase (cis-aconitate-forming) (rxn00974_c0), EC 4.2.1.3, 4.2.1.4
   Citrate <=> H2O + cis-Aconitate  (cytosol)
   Genes: WP_069678478.1

4. isocitrate hydro-lyase (cis-aconitate-forming) (rxn01388_c0), EC 4.2.1.3
   Isocitrate <=> cis-Aconitate + H2O  (cytosol)
   Genes: WP_069678478.1

5. Isocitrate:NADP+ oxidoreductase (decarboxylating) (rxn01387_c0), EC 1.1.1.42
   Isocitrate + NADP <=> NADPH + H+ + Oxalosuccinate  (cytosol)
   Genes: WP_069680254.1

6. oxalosuccinate carboxy-lyase (2-oxoglutarate-forming) (rxn00199_c0), EC 1.1.1.42, 4.1.1.-
   Oxalosuccinate + H+ => 2-Oxoglutarate + CO2  (cytosol)
   Genes: WP_069680254.1